A KEGG organism pathway
Organism: Vibrio sabulosilitoris MAO6
Genes are placed on KEGG's reference pathway by orthology. The organism may not use every step.
Only part of this genome's gene assignments is listed here.

Reaction sequence 1 (genes listed for only part of it)
1. Glycine + Lipoylprotein => [Protein]-S8-aminomethyldihydrolipoyllysine + CO2. Reaction R03425.
2. [Protein]-S8-aminomethyldihydrolipoyllysine + Tetrahydrofolate <=> Dihydrolipoylprotein + 5,10-Methylenetetrahydrofolate + Ammonia (R04125, EC 2.1.2.10). Catalysed by glycine cleavage system T protein (aminomethyltransferase): gcvT (MAO6_42780).
3. Dihydrolipoylprotein => Lipoylprotein. Dihydrolipoylprotein + NAD+ <=> Lipoylprotein + NADH + H+ (R03815, EC 1.8.1.4). Catalysed by dihydrolipoyl dehydrogenase: MAO6_06240, lpdA_1 (MAO6_08590).
4. From the substrate of step 2: Glycine + Tetrahydrofolate => Ammonia + 5,10-Methylenetetrahydrofolate. Glycine + Tetrahydrofolate + NAD+ <=> 5,10-Methylenetetrahydrofolate + Ammonia + CO2 + NADH + H+ (R01221, EC 1.4.1.27). Catalysed by dihydrolipoyl dehydrogenase: MAO6_06240, lpdA_1; glycine cleavage system T protein (aminomethyltransferase): gcvT.

Reaction sequence 2 (genes listed for only part of it)
1. beta-D-Glucose 6-phosphate => D-Glucono-1,5-lactone 6-phosphate. Reaction R02736 or R10907.
2. D-Glucono-1,5-lactone 6-phosphate => 6-Phospho-D-gluconate. Reaction R02035.
3. 6-Phospho-D-gluconate => D-Ribulose 5-phosphate. 6-Phospho-D-gluconate + NADP+ <=> D-Ribulose 5-phosphate + CO2 + NADPH + H+ (R01528, EC 1.1.1.44). Catalysed by 6-phosphogluconate dehydrogenase: gnd (MAO6_33600). Alternatively: 6-Phospho-D-gluconate + NAD+ <=> D-Ribulose 5-phosphate + CO2 + NADH + H+ (R10221, EC 1.1.1.343). Catalysed by 6-phosphogluconate dehydrogenase: gnd.

Further reactions
  Acetyl-CoA => Malonyl-CoA. ATP + Acetyl-CoA + HCO3- <=> ADP + Orthophosphate + Malonyl-CoA (R00742, EC 6.4.1.2). Catalysed by acetyl-CoA carboxylase, biotin carboxylase subunit: accC (MAO6_01710); acetyl-CoA carboxylase carboxyl transferase subunit beta: accD (MAO6_12680).
  Succinate <=> Fumarate. Quinone + Succinate <=> Hydroquinone + Fumarate (R02164, EC 1.3.5.1). Catalysed by succinate dehydrogenase flavoprotein subunit: frdA (MAO6_04610); succinate dehydrogenase subunit C: frdC (MAO6_04590).
  Phosphoenolpyruvate => Oxaloacetate. Orthophosphate + Oxaloacetate <=> H2O + Phosphoenolpyruvate + CO2 (R00345, EC 4.1.1.31). Catalysed by phosphoenolpyruvate carboxylase: ppc (MAO6_01770).
  Succinate <=> Succinyl-CoA. ATP + Succinate + CoA <=> ADP + Orthophosphate + Succinyl-CoA (R00405, EC 6.2.1.5). Catalysed by succinyl-CoA synthetase alpha subunit: sucD (MAO6_26690); succinyl-CoA synthetase beta subunit: sucC (MAO6_26700).
  3-Phospho-D-glyceroyl phosphate <=> D-Glyceraldehyde 3-phosphate. D-Glyceraldehyde 3-phosphate + Orthophosphate + NAD+ <=> 3-Phospho-D-glyceroyl phosphate + NADH + H+ (R01061, EC 1.2.1.12). Catalysed by glyceraldehyde 3-phosphate dehydrogenase (phosphorylating): gap (MAO6_14450).
  D-Glyceraldehyde 3-phosphate <=> Glycerone phosphate (R01015, EC 5.3.1.1). Catalysed by triosephosphate isomerase (TIM): tpiA (MAO6_06470).
  D-Fructose 1,6-bisphosphate => D-Fructose 6-phosphate. D-Fructose 1,6-bisphosphate + H2O <=> D-Fructose 6-phosphate + Orthophosphate (R00762, EC 3.1.3.11). Catalysed by fructose-1,6-bisphosphatase II: glpX (MAO6_03210).
  D-Ribose 5-phosphate <=> D-Ribulose 5-phosphate (R01056, EC 5.3.1.6). Catalysed by ribose 5-phosphate isomerase A: rpiA (MAO6_30230).
  D-Fructose 6-phosphate => D-Fructose 1,6-bisphosphate. ATP + D-Fructose 6-phosphate <=> ADP + D-Fructose 1,6-bisphosphate (R00756, EC 2.7.1.11). Catalysed by 6-phosphofructokinase 1: pfkA (MAO6_01490).
  Phosphoenolpyruvate => Pyruvate. ATP + Pyruvate <=> ADP + Phosphoenolpyruvate (R00200, EC 2.7.1.40). Catalysed by pyruvate kinase: pykF (MAO6_07830).
  Acetyl phosphate <=> Acetyl-CoA. Acetyl-CoA + Orthophosphate <=> CoA + Acetyl phosphate (R00230, EC 2.3.1.8). Catalysed by phosphate acetyltransferase: pta (MAO6_14230).
  Acetate => Acetyl-CoA. ATP + Acetate + CoA <=> AMP + Diphosphate + Acetyl-CoA (R00235, EC 6.2.1.1). Catalysed by acetyl-CoA synthetase: acs (MAO6_01680).
  Citrate <=> Isocitrate (R01324, EC 4.2.1.3). Catalysed by aconitate hydratase 2 / 2-methylisocitrate dehydratase: acnB_1 (MAO6_08820).
  L-Serine => O-Acetyl-L-serine. L-Serine + Acetyl-CoA <=> O-Acetyl-L-serine + CoA (R00586, EC 2.3.1.30). Catalysed by serine O-acetyltransferase: cysE (MAO6_01790).
  (Z)-But-2-ene-1,2,3-tricarboxylate <=> (2S,3R)-3-Hydroxybutane-1,2,3-tricarboxylate. (2S,3R)-3-Hydroxybutane-1,2,3-tricarboxylate <=> (Z)-But-2-ene-1,2,3-tricarboxylate + H2O (R04425, EC 4.2.1.99). Catalysed by aconitate hydratase 2 / 2-methylisocitrate dehydratase: acnB_1.
  Isocitrate => Glyoxylate. Isocitrate <=> Succinate + Glyoxylate (R00479, EC 4.1.3.1). Catalysed by isocitrate/methylisocitrate lyase: aceA (MAO6_10100).
  Pyruvate => Acetyl-CoA. Pyruvate + CoA + NAD+ <=> Acetyl-CoA + CO2 + NADH + H+ (R00209, EC 1.2.1.104). Catalysed by pyruvate dehydrogenase E1 component: aceE (MAO6_08570); dihydrolipoyl dehydrogenase: MAO6_06240, lpdA_1; pyruvate dehydrogenase E2 component (dihydrolipoyllysine-residue acetyltransferase): aceF (MAO6_08580).
  2-Oxoglutarate => Succinyl-CoA. 2-Oxoglutarate + CoA + NAD+ <=> Succinyl-CoA + CO2 + NADH + H+ (R08549, EC 1.2.1.105). Catalysed by 2-oxoglutarate dehydrogenase E1 component: sucA (MAO6_26720); dihydrolipoyl dehydrogenase: MAO6_06240, lpdA_1; 2-oxoglutarate dehydrogenase E2 component (dihydrolipoamide succinyltransferase): odhB (MAO6_26710).
  L-Serine => Ammonia + Pyruvate. L-Serine <=> Pyruvate + Ammonia (R00220, EC 4.3.1.19). Catalysed by threonine dehydratase: ilvA_1 (MAO6_03560).

Other genes on the map
  prpB (MAO6_21360): methylisocitrate lyase [K03417; EC 4.1.3.30]

Name of this pathway: Carbon metabolism - Vibrio sabulosilitoris MAO6
KEGG pathway vsb01200
Class: Pathway map

Carbon metabolism is the most basic aspect of life. This map presents an overall view of central carbon metabolism, where the number of carbons is shown for each compound denoted by a circle, excluding a cofactor (CoA, CoM, THF, or THMPT) that is replaced by an asterisk. The map contains carbon utilization pathways of glycolysis (map00010), pentose phosphate pathway (map00030), and citrate cycle (map00020), and six known carbon fixation pathways (map00710 and map00720) as well as some pathways of methane metabolism (map00680). The six carbon fixation pathways are: (1) reductive pentose phosphate cycle (Calvin cycle) in plants and cyanobacteria that perform oxygenic photosynthesis, (2) reductive citrate cycle in photosynthetic green sulfur bacteria and some chemolithoautotrophs, (3) 3-hydroxypropionate bi-cycle in photosynthetic green nonsulfur bacteria, two variants of 4-hydroxybutyrate pathways in Crenarchaeota called (4) hydroxypropionate-hydroxybutyrate cycle and (5) dicarboxylate-hydroxybutyrate cycle, and (6) reductive acetyl-CoA pathway in methanogenic bacteria.

Modules complete in this genome
  Citrate cycle, first carbon oxidation, oxaloacetate => 2-oxoglutarate (M00010)
  Citrate cycle, second carbon oxidation, 2-oxoglutarate => oxaloacetate (M00011)
  Glyoxylate cycle (M00012)
  Pentose phosphate pathway, non-oxidative phase, fructose-6P => ribose-5P (M00007)
  Pyruvate oxidation, pyruvate => acetyl-CoA (M00307)
